One subsystem of Path2Models BMID000000140768, a genome-scale metabolic model of Streptomyces griseus subsp. griseus (strain JCM 4626 / NBRC 13350): 34 reactions and 42 genes.
The model assigns no subsystems; reactions are grouped by the KEGG pathway of their KEGG reaction, so a group may be only a fragment of its pathway. Arrows are two-way because the pipeline did not curate directions.

1. (S)-3-Hydroxybutanoyl-CoA hydro-lyase, EC 4.2.1.-, 4.2.1.116, 4.2.1.17, 4.2.1.55
   H2O + crotonoyl-CoA(4-) ⇌ (S)-3-hydroxybutanoyl-CoA(4-)  (intracellular)
   Genes: SGR_1217 or SGR_1219 or SGR_3090 or SGR_5500 or SGR_6832 or SGR_993
   KEGG R03026

2. (S)-3-Hydroxybutanoyl-CoA:NAD+ oxidoreductase, EC 1.1.1.157, 1.1.1.211, 1.1.1.35
   H(+) + NADH(2-) + acetoacetyl-CoA(4-) ⇌ (S)-3-hydroxybutanoyl-CoA(4-) + NAD(+)  (intracellular)
   Genes: SGR_993 or SGR_1166 or SGR_1384 or SGR_1645 or SGR_2152 or SGR_5942 or SGR_6649
   KEGG R01975

3. (S)-3-Hydroxybutanoyl-CoA 3-epimerase, EC 5.1.2.3
   (R)-3-hydroxybutanoyl-CoA(4-) ⇌ (S)-3-hydroxybutanoyl-CoA(4-)  (intracellular)
   Genes: SGR_993
   KEGG R03276

4. (S)-hydroxyhexanoyl-CoA:NAD+ oxidoreductase, EC 1.1.1.211, 1.1.1.35
   H(+) + NADH(2-) + 3-oxohexanoyl-CoA ⇌ (S)-3-hydroxyhexanoyl-CoA + NAD(+)  (intracellular)
   Genes: SGR_993
   KEGG R04748

5. (S)-Hydroxyhexanoyl-CoA hydro-lyase, EC 4.2.1.-, 4.2.1.17, 4.2.1.74
   H2O + trans-hex-2-enoyl-CoA ⇌ (S)-3-hydroxyhexanoyl-CoA  (intracellular)
   Genes: SGR_1217 or SGR_1219 or SGR_3090 or SGR_5500 or SGR_6832 or SGR_993
   KEGG R04749

6. (S)-hydroxyoctanoyl-CoA:NAD+ oxidoreductase, EC 1.1.1.211, 1.1.1.35
   H(+) + NADH(2-) + 3-oxooctanoyl-CoA ⇌ (S)-3-hydroxyoctanoyl-CoA + NAD(+)  (intracellular)
   Genes: SGR_993
   KEGG R04745

7. (S)-Hydroxyoctanoyl-CoA hydro-lyase, EC 4.2.1.17, 4.2.1.74
   H2O + trans-oct-2-enoyl-CoA ⇌ (S)-3-hydroxyoctanoyl-CoA  (intracellular)
   Genes: SGR_1217 or SGR_1219 or SGR_3090 or SGR_5500 or SGR_6832 or SGR_993
   KEGG R04746

8. (S)-hydroxydecanoyl-CoA:NAD+ oxidoreductase, EC 1.1.1.211, 1.1.1.35
   H(+) + NADH(2-) + 3-oxodecanoyl-CoA ⇌ (S)-3-hydroxydecanoyl-CoA + NAD(+)  (intracellular)
   Genes: SGR_993
   KEGG R04743

9. (S)-Hydroxydecanoyl-CoA hydro-lyase, EC 4.2.1.17, 4.2.1.74
   H2O + trans-dec-2-enoyl-CoA ⇌ (S)-3-hydroxydecanoyl-CoA  (intracellular)
   Genes: SGR_1217 or SGR_1219 or SGR_3090 or SGR_5500 or SGR_6832 or SGR_993
   KEGG R04744

10. (S)-3-hydroxydodecanoyl-CoA:NAD+ oxidoreductase, EC 1.1.1.211, 1.1.1.35
   H(+) + NADH(2-) + 3-oxolauroyl-CoA ⇌ (S)-3-hydroxylauroyl-CoA + NAD(+)  (intracellular)
   Genes: SGR_993
   KEGG R04741

11. (S)-3-Hydroxydodecanoyl-CoA hydro-lyase, EC 4.2.1.17, 4.2.1.74
   H2O + trans-dodec-2-enoyl-CoA(4-) ⇌ (S)-3-hydroxylauroyl-CoA  (intracellular)
   Genes: SGR_1217 or SGR_1219 or SGR_3090 or SGR_5500 or SGR_6832 or SGR_993
   KEGG R04170

12. primary_alcohol:NAD+ oxidoreductase, EC 1.1.1.1, 1.1.1.71
   H(+) + NADH(2-) + aldehyde ⇌ NAD(+) + a primary alcohol  (intracellular)
   Genes: SGR_3049 or SGR_5208 or SGR_5795 or SGR_621 or SGR_6657
   KEGG R00623, R07326

13. (S)-3-Hydroxytetradecanoyl-CoA:NAD+ oxidoreductase, EC 1.1.1.211, 1.1.1.35
   H(+) + NADH(2-) + 3-oxotetradecanoyl-CoA ⇌ (S)-3-hydroxytetradecanoyl-CoA + NAD(+)  (intracellular)
   Genes: SGR_993
   KEGG R04739

14. (S)-3-Hydroxytetradecanoyl-CoA hydro-lyase, EC 4.2.1.17, 4.2.1.74
   H2O + trans-tetradec-2-enoyl-CoA ⇌ (S)-3-hydroxytetradecanoyl-CoA  (intracellular)
   Genes: SGR_1217 or SGR_1219 or SGR_3090 or SGR_5500 or SGR_6832 or SGR_993
   KEGG R04740

15. Aldehyde:NAD+ oxidoreductase, EC 1.2.1.3, 1.2.1.5
   H2O + aldehyde + NAD(+) ⇌ 2 H(+) + NADH(2-) + fatty acid anion  (intracellular)
   Genes: SGR_2630 or SGR_351 or SGR_5794 or SGR_6067
   KEGG R00538, R00631

16. (S)-3-Hydroxyhexadecanoyl-CoA:NAD+ oxidoreductase, EC 1.1.1.211, 1.1.1.35
   H(+) + NADH(2-) + 3-oxopalmitoyl-CoA(4-) ⇌ NAD(+) + (S)-3-hydroxypalmitoyl-CoA  (intracellular)
   Genes: SGR_993
   KEGG R04737

17. (S)-3-Hydroxyhexadecanoyl-CoA hydro-lyase, EC 4.2.1.17, 4.2.1.74
   H2O + (E)-hexadec-2-enoyl-CoA ⇌ (S)-3-hydroxypalmitoyl-CoA  (intracellular)
   Genes: SGR_1217 or SGR_1219 or SGR_3090 or SGR_5500 or SGR_6832 or SGR_993
   KEGG R04738

18. Butanoyl-CoA:oxygen 2-oxidoreductase, EC 1.3.3.6, 1.3.8.1, 1.3.8.7, 1.3.99.-, 1.3.99.2, 1.3.99.3
   H(+) + crotonoyl-CoA(4-) + FADH2 ⇌ H(+) + butanoyl-CoA + FAD  (intracellular)
   Genes: SGR_1563 or SGR_4769 or SGR_5810 or SGR_6453 or SGR_995 or SGR_6404 or SGR_6637
   KEGG R01175

19. butanoyl-CoA:acetyl-CoA C-butanoyltransferase, EC 2.3.1.155, 2.3.1.16, 2.3.1.9
   CoA + 3-oxohexanoyl-CoA ⇌ acetyl-CoA(4-) + butanoyl-CoA  (intracellular)
   Genes: SGR_1380 or SGR_2138 or SGR_4215 or SGR_4450 or SGR_5170 or SGR_5494 or SGR_6835 or SGR_994 or SGR_1477
   KEGG R01177

20. Hexanoyl-CoA:acetyl-CoA C-acyltransferase, EC 2.3.1.155, 2.3.1.16, 2.3.1.9
   CoA + 3-oxooctanoyl-CoA ⇌ acetyl-CoA(4-) + hexanoyl-CoA  (intracellular)
   Genes: SGR_1477
   KEGG R04747

21. Octanoyl-CoA:acetyl-CoA C-acyltransferase, EC 2.3.1.155, 2.3.1.16, 2.3.1.9
   CoA + 3-oxodecanoyl-CoA ⇌ acetyl-CoA(4-) + octanoyl-CoA(4-)  (intracellular)
   Genes: SGR_1477
   KEGG R03778

22. Decanoyl-CoA:acetyl-CoA C-acyltransferase, EC 2.3.1.155, 2.3.1.16, 2.3.1.9
   CoA + 3-oxolauroyl-CoA ⇌ acetyl-CoA(4-) + decanoyl-CoA  (intracellular)
   Genes: SGR_1477
   KEGG R04742

23. Lauroyl-CoA:acetyl-CoA C-acyltransferase, EC 2.3.1.155, 2.3.1.16, 2.3.1.9
   CoA + 3-oxotetradecanoyl-CoA ⇌ acetyl-CoA(4-) + lauroyl-CoA(4-)  (intracellular)
   Genes: SGR_1477
   KEGG R03858

24. myristoyl-CoA:acetylCoA C-myristoyltransferase, EC 2.3.1.155, 2.3.1.16, 2.3.1.9
   CoA + 3-oxopalmitoyl-CoA(4-) ⇌ acetyl-CoA(4-) + myristoyl-CoA(4-)  (intracellular)
   Genes: SGR_1477
   KEGG R03991

25. Acetyl-CoA:acetyl-CoA C-acetyltransferase, EC 2.3.1.16, 2.3.1.9
   CoA + acetoacetyl-CoA(4-) ⇌ 2 acetyl-CoA(4-)  (intracellular)
   Genes: SGR_1380 or SGR_2138 or SGR_4215 or SGR_4450 or SGR_5170 or SGR_5494 or SGR_6835 or SGR_994
   KEGG R00238

26. Tetradecanoyl-CoA:(acceptor) 2,3-oxidoreductase, EC 1.3.3.6, 1.3.8.7, 1.3.8.8, 1.3.8.9, 1.3.99.-, 1.3.99.13, 1.3.99.3
   H(+) + myristoyl-CoA(4-) + FAD ⇌ H(+) + FADH2 + trans-tetradec-2-enoyl-CoA  (intracellular)
   Genes: SGR_1563 or SGR_4769 or SGR_5810 or SGR_6453 or SGR_995 or SGR_6404 or SGR_6637
   KEGG R03990

27. Lauroyl-CoA:(acceptor) 2,3-oxidoreductase, EC 1.3.3.6, 1.3.8.7, 1.3.8.8, 1.3.99.-, 1.3.99.13, 1.3.99.3
   H(+) + lauroyl-CoA(4-) + FAD ⇌ H(+) + FADH2 + trans-dodec-2-enoyl-CoA(4-)  (intracellular)
   Genes: SGR_1563 or SGR_4769 or SGR_5810 or SGR_6453 or SGR_995 or SGR_6404 or SGR_6637
   KEGG R03857

28. Decanoyl-CoA:(acceptor) 2,3-oxidoreductase, EC 1.3.3.6, 1.3.8.7, 1.3.8.8, 1.3.99.-, 1.3.99.13, 1.3.99.3
   H(+) + FADH2 + trans-dec-2-enoyl-CoA ⇌ H(+) + decanoyl-CoA + FAD  (intracellular)
   Genes: SGR_1563 or SGR_4769 or SGR_5810 or SGR_6453 or SGR_995 or SGR_6404 or SGR_6637
   KEGG R04754

29. Octanoyl-CoA:oxygen 2-oxidoreductase, EC 1.3.3.6, 1.3.8.7, 1.3.8.8, 1.3.99.-, 1.3.99.13, 1.3.99.3
   H(+) + octanoyl-CoA(4-) + FAD ⇌ H(+) + FADH2 + trans-oct-2-enoyl-CoA  (intracellular)
   Genes: SGR_1563 or SGR_4769 or SGR_5810 or SGR_6453 or SGR_995 or SGR_6404 or SGR_6637
   KEGG R03777

30. Hexanoyl-CoA:(acceptor) 2,3-oxidoreductase, EC 1.3.3.6, 1.3.8.1, 1.3.8.7, 1.3.8.8, 1.3.99.-, 1.3.99.13, 1.3.99.2, 1.3.99.3
   H(+) + FADH2 + trans-hex-2-enoyl-CoA ⇌ H(+) + hexanoyl-CoA + FAD  (intracellular)
   Genes: SGR_1563 or SGR_4769 or SGR_5810 or SGR_6453 or SGR_995 or SGR_6404 or SGR_6637
   KEGG R04751

31. cis,cis-3,6-Dodecadienoyl-CoA delta3-cis-delta2-trans-isomerase, EC 5.3.3.8
   trans,cis-Lauro-2,6-dienoyl-CoA ⇌ cis,cis-3,6-Dodecadienoyl-CoA  (intracellular)
   Genes: SGR_993
   KEGG R04756

32. Glutaryl-CoA:(acceptor) 2,3-oxidoreductase (decarboxylating), EC 1.3.8.6, 1.3.99.7
   H(+) + CO(2) + crotonoyl-CoA(4-) + FADH2 ⇌ 2 H(+) + glutaryl-CoA(5-) + FAD  (intracellular)
   Genes: SGR_5750
   KEGG R02487

33. Palmitoyl-CoA:oxygen 2-oxidoreductase, EC 1.3.3.6, 1.3.8.7, 1.3.8.8, 1.3.8.9, 1.3.99.-, 1.3.99.13, 1.3.99.3
   H(+) + palmitoyl-CoA + FAD ⇌ H(+) + FADH2 + (E)-hexadec-2-enoyl-CoA  (intracellular)
   Genes: SGR_1563 or SGR_4769 or SGR_5810 or SGR_6453 or SGR_995 or SGR_6404 or SGR_6637
   KEGG R01279

34. Palmitate:CoA ligase (AMP-forming), EC 6.2.1.12, 6.2.1.3
   diphosphate(3-) + AMP + palmitoyl-CoA ⇌ palmitate + CoA + ATP  (intracellular)
   Genes: SGR_1125 or SGR_4985 or SGR_5372 or SGR_5807
   KEGG R01280

Genes: SGR_993, SGR_1166, SGR_1384, SGR_1645, SGR_2152, SGR_5942, SGR_6649, SGR_1217, SGR_1219, SGR_3090, SGR_5500, SGR_6832, SGR_1563, SGR_4769, SGR_5810, SGR_6453, SGR_995, SGR_6404, SGR_6637, SGR_1380, SGR_2138, SGR_4215, SGR_4450, SGR_5170, SGR_5494, SGR_6835, SGR_994, SGR_1477, SGR_3049, SGR_5208, SGR_5795, SGR_621, SGR_6657, SGR_5750, SGR_2630, SGR_351, SGR_5794, SGR_6067, SGR_1125, SGR_4985, SGR_5372, SGR_5807

Subsystem: Fatty acid degradation